One subsystem of Path2Models BMID000000140677, a genome-scale metabolic model of Nostoc azollae (strain 0708): 1 reaction and 1 gene.
The model assigns no subsystems; reactions are grouped by the KEGG pathway of their KEGG reaction, so a group may be only a fragment of its pathway. Arrows are two-way because the pipeline did not curate directions.

1. Penicillin hydrolase, EC 3.5.2.6
   H2O + penicillin <-> penicilloic acid  (intracellular)
   Genes: Aazo_4223
   KEGG R06363

Subsystem: Penicillin and cephalosporin biosynthesis